One subsystem of Lactobacillus johnsonii strain 117k (Tjmoutinho/Lactobacillus), a genome-scale metabolic model of Lactobacillus johnsonii: 6 reactions and 5 genes.
The model file names no subsystems; reactions are grouped by the subsystem or pathway that their identifiers have in BiGG, VMH, KEGG or MetaCyc, so a group may be only a fragment of its pathway.

1. ATP:thiamine diphosphotransferase, EC 2.7.6.2
   ATP + Thiamin <-> AMP + TPP + H+  (cytosol)
   Genes: 33959_._333_._peg_._1606

2. ATP:thiamin-phosphate phosphotransferase, EC 2.7.4.16
   ATP + H+ + Thiamine phosphate <-> ADP + TPP  (cytosol)
   Genes: 33959_._333_._peg_._1774

3. Thiamin hydrolase, EC 3.5.99.2
   H2O + Thiamin -> H+ + Toxopyrimidine + 4-Methyl-5--2-hydroxyethyl-thiazole  (cytosol)
   Genes: 33959_._333_._peg_._1290

4. ATP:4-amino-5-hydroxymethyl-2-methylpyrimidine 5-phosphotransferase, EC 2.7.1.49
   ATP + Toxopyrimidine <-> ADP + H+ + 4-Amino-5-phosphomethyl-2-methylpyrimidine  (cytosol)
   Genes: 33959_._333_._peg_._1857

5. ATP:4-amino-2-methyl-5-phosphomethylpyrimidine phosphotransferase, EC 2.7.4.7
   ATP + H+ + 4-Amino-5-phosphomethyl-2-methylpyrimidine <-> ADP + 4-Amino-2-methyl-5-diphosphomethylpyrimidine  (cytosol)
   Genes: 33959_._333_._peg_._1857

6. 1-Deoxy-D-xylulose-5-phosphate pyruvate-lyase (carboxylating), EC 2.2.1.7
   Pyruvate + H+ + Glyceraldehyde3-phosphate -> CO2 + 1-deoxy-D-xylulose5-phosphate  (cytosol)
   Genes: 33959_._333_._peg_._1222

Genes: 33959_._333_._peg_._1857, 33959_._333_._peg_._1606, 33959_._333_._peg_._1290, 33959_._333_._peg_._1222, 33959_._333_._peg_._1774

Subsystem: Thiamine metabolism